One subsystem of 1348429.0 (lanl/friendlyNets), a genome-scale metabolic model of Effusibacillus lacus: 8 reactions and 7 genes.
The model file names no subsystems; reactions are grouped by the subsystem or pathway that their identifiers have in BiGG, VMH, KEGG or MetaCyc, so a group may be only a fragment of its pathway.

reaction | equation | compartment | EC | gene rule | PMID
5-methyltetrahydrofolate:NADP+ oxidoreductase | 5-Methyltetrahydrofolate + NADP ⇌ 5-10-Methylenetetrahydrofolate + NADPH + H+ | cytosol | 1.5.1.20 | WP_096182821.1 | -
5,10-methylenetetrahydrofolate:NADP+ oxidoreductase | NADP + 5-10-Methylenetetrahydrofolate ⇌ 5-10-Methenyltetrahydrofolate + NADPH | cytosol | 1.5.1.5 | WP_096182640.1 | -
5,10-Methenyltetrahydrofolate 5-hydrolase(decyclizing) | H2O + 5-10-Methenyltetrahydrofolate ⇌ H+ + 10-Formyltetrahydrofolate | cytosol | 3.5.4.9 | WP_096182640.1 | -
rxn03005 | N-Formyl-GAR + 2 H+ + Tetrahydrofolate ⇌ GAR + H2O + 5-10-Methenyltetrahydrofolate | cytosol | 2.1.2.2 | WP_096180514.1 | -
S-Aminomethyldihydrolipoylprotein:(6S)-tetrahydrofolate aminomethyltransferase (ammonia-forming) | H2O + 5-10-Methenyltetrahydrofolate ⇌ H+ + 5-Formyltetrahydrofolate | cytosol | 2.1.2.10 | WP_096181296.1 | -
5-Formyltetrahydrofolate cyclo-ligase (ADP-forming) | 5-Formyltetrahydrofolate + ATP → ADP + Phosphate + 5-10-Methenyltetrahydrofolate | cytosol | 6.3.3.2 | WP_096180488.1 | -
5,6,7,8-Tetrahydrofolate:NADP+ oxidoreductase | NADPH + H+ + Dihydrofolate → NADP + Tetrahydrofolate | cytosol | 1.5.1.3 | - | -
Formate:tetrahydrofolate ligase (ADP-forming) | ATP + Formate + Tetrahydrofolate → ADP + Phosphate + 10-Formyltetrahydrofolate | cytosol | 6.3.4.3 | WP_231705737.1 or WP_231705738.1 | -

Subsystem: One carbon pool by folate